Lactobacillus plantarum strain FlyG11.1.6 (Tjmoutinho/Lactobacillus): Phenylalanine metabolism
Organism: Lactiplantibacillus plantarum
3 reactions and 4 genes.
The model file names no subsystems; reactions are grouped by the subsystem or pathway that their identifiers have in BiGG, VMH, KEGG or MetaCyc, so a group may be only a fragment of its pathway.

reaction | equation | compartment | EC | gene rule | PMID
rxn01843_c: 2-phenylacetamide amidohydrolase | H2O + H+ + 2-Phenylacetamide <=> NH3 + PACT | cytosol | 3.5.1.4 | 1590_._613_._peg_._1372 | -
rxn00171_c: acetaldehyde:NAD+ oxidoreductase (CoA-acetylating) | NAD + CoA + Acetaldehyde <=> NADH + Acetyl-CoA + H+ | cytosol | 1.2.1.10 | 1590_._613_._peg_._1583 or 1590_._613_._peg_._2938 | -
rxn00493_c: L-Phenylalanine:2-oxoglutarate aminotransferase | 2-Oxoglutarate + L-Phenylalanine <=> L-Glutamate + Phenylpyruvate | cytosol | 2.6.1.1, 2.6.1.5, 2.6.1.57 | 1590_._613_._peg_._1835 | -

Genes: 1590_._613_._peg_._1372, 1590_._613_._peg_._1583, 1590_._613_._peg_._2938, 1590_._613_._peg_._1835